Propanoate metabolism in Lactiplantibacillus plantarum WCFS1
Subsystem of model_Lplantarum_diamond_sampler (BioSystemsUM/merlinv4_paper), a genome-scale metabolic model of Lactiplantibacillus plantarum WCFS1. It holds 7 reactions and 13 genes.

1. ATP + Acetyl-CoA + HCO3- <=> ADP + Orthophosphate + Malonyl-CoA (R00742__in), EC 6.4.1.2
   ATP + HCO3- + Acetyl-CoA ⇌ ADP + Malonyl-CoA + Orthophosphate  (inside)
   Genes: lp_0589

2. 2-Hydroxybutanoic acid + NAD+ <=> 2-Oxobutanoate + NADH + H+ (R01000__in), EC 1.1.1.27
   2-Hydroxybutanoic acid + NAD+ ⇌ 2-Oxobutanoate + H+ + NADH  (inside)
   Genes: lp_0350 or lp_0537 or lp_1245 or lp_1101 or lp_2349

3. 2-Oxobutanoate + CoA <=> Propanoyl-CoA + Formate (R06987__in), EC 2.3.1.54
   2-Oxobutanoate + CoA ⇌ Formate + Propanoyl-CoA  (inside)
   Genes: lp_3313

4. Propanoyl-CoA + Orthophosphate <=> Propanoyl phosphate + CoA (R00921__in), EC 2.3.1.222, 2.3.1.8
   Propanoyl-CoA + Orthophosphate ⇌ Propanoyl phosphate + CoA  (inside)
   Genes: lp_0807

5. ATP + Propanoate <=> ADP + Propanoyl phosphate (R01353__in), EC 2.7.2.1, 2.7.2.15
   ATP + Propanoate ⇌ ADP + Propanoyl phosphate  (inside)
   Genes: lp_0310 or lp_2242 or lp_0210

6. ATP + Propanoyl-CoA + HCO3- <=> ADP + Orthophosphate + (S)-Methylmalonyl-CoA (R01859__in), EC 6.4.1.3
   ATP + Propanoyl-CoA + HCO3- ⇌ ADP + Orthophosphate + (S)-Methylmalonyl-CoA  (inside)
   Genes: lp_0590

7. Propane-1-ol + NAD+ <=> Propanal + NADH + H+ (R02377__in), EC 1.1.1.202
   NAD+ + Propane-1-ol ⇌ H+ + NADH + Propanal  (inside)
   Genes: lp_3051